AGORA2 Escherichia coli IAI39: Tryptophan metabolism
Organism: Escherichia coli IAI39
17 reactions and 25 genes.

1. 5-Hydroxy-L-Tryptophan Decarboxy-Lyase, EC 4.1.1.28
   5-hydroxy-L-tryptophan + H+ → CO2 + Serotonin  (cytosol)
   Genes: YP_002408963.1 or ECIAI39_3033

2. 5-Hydroxykynurenamine Decarboxy-Lyase, EC 4.1.1.28
   5-hydroxykynurenine + H+ → 5-Hydroxykynurenamine + CO2  (cytosol)
   Genes: ECIAI39_3033 or YP_002408963.1

3. Acetyl Coenzyme A C-Acetyltransferase, EC 2.3.1.9
   2 Acetyl-CoA ⇌ Acetoacetyl-CoA + CoA  (cytosol)
   Genes: (YP_002408449.1 or ECIAI39_2362 or ECIAI39_2494 or ECIAI39_3150 or YP_002409079.1) or (YP_002408322.1 or YP_002409188.1 or ECIAI39_3264 or ECIAI39_3150 or ECIAI39_2494 or ECIAI39_2362)

4. anthranilate synthase, EC 4.1.3.27
   chorismate + L-glutamine → anthranilate + L-glutamate + H+ + Pyruvate  (cytosol)
   Genes: 585057.6.1671_2_5.peg or 585057.6.1672_1.peg

5. anthranilate phosphoribosyltransferase, EC 2.4.2.18
   anthranilate + 5-Phospho-alpha-D-ribose 1-diphosphate → Diphosphate + N-(5-Phospho-D-ribosyl)anthranilate  (cytosol)
   Genes: 585057.6.1671_2_5.peg

6. phosphoribosylanthranilate isomerase, EC 5.3.1.24
   N-(5-Phospho-D-ribosyl)anthranilate ⇌ 1-(2-Carboxyphenylamino)-1-deoxy-D-ribulose 5-phosphate  (cytosol)
   Genes: 585057.6.1670_9_6.peg

7. indole-3-glycerol-phosphate synthase, EC 4.1.1.48
   1-(2-Carboxyphenylamino)-1-deoxy-D-ribulose 5-phosphate + H+ → C-(3-Indolyl)-glycerol 3-phosphate + CO2 + H2O  (cytosol)
   Genes: 585057.6.1670_9_6.peg

8. tryptophan synthase (indoleglycerol phosphate), EC 4.2.1.20
   C-(3-Indolyl)-glycerol 3-phosphate + L-serine → Glyceraldehyde 3-phosphate + H2O + L-tryptophan  (cytosol)
   Genes: 585057.6.1668_10.peg or 585057.6.1669_11.peg

9. (1S,2R)-1-C-(indol-3-yl)glycerol 3-phosphate, EC 4.2.1.20
   C-(3-Indolyl)-glycerol 3-phosphate ⇌ Glyceraldehyde 3-phosphate + Indole  (cytosol)
   Genes: (ECIAI39_1598 and ECIAI39_1597) or ECIAI39_0310

10. tryptophan synthase (indole), EC 4.2.1.122, 4.2.1.20
   Indole + L-serine → H2O + L-tryptophan  (cytosol)
   Genes: (ECIAI39_1598 and ECIAI39_1597) or ECIAI39_0310

11. L-Tryptophan Decarboxy-Lyase, EC 4.1.1.28
   H+ + L-tryptophan → CO2 + Tryptamine  (cytosol)
   Genes: ECIAI39_3033 or YP_002408963.1

12. Tryptophan 2-monooxygenase, EC 1.13.12.3
   O2 + L-tryptophan → CO2 + H2O + Indole-3-acetamide  (cytosol)

13. Tryptophanase (L-tryptophan) irreversible
   H2O + L-tryptophan → Indole + Ammonium + Pyruvate  (cytosol)

14. anthranilate synthase 2, EC 4.1.3.27
   chorismate + Ammonium → anthranilate + H2O + H+ + Pyruvate  (cytosol)
   Genes: (ECIAI39_1600 and ECIAI39_1601) or ECIAI39_0348

15. 5-(2-Formylethyl)-4,6-dihydroxypicolinate: NADP+ Oxidoreductase
   5-(beta-Formylethyl)-4,6-dihydroxypicolinate + H2O + NADP+ ⇌ 5-(beta-Carboxyethyl)-4,6-dihydroxypicolinate + 2 H+ + NADPH  (cytosol)
   Genes: ECIAI39_3914 or YP_002409807.1

16. 5-(2-Formylethyl)-4,6-dihydroxypicolinate: NAD+ Oxidoreductase
   5-(beta-Formylethyl)-4,6-dihydroxypicolinate + H2O + NAD+ ⇌ 5-(beta-Carboxyethyl)-4,6-dihydroxypicolinate + 2 H+ + NADH  (cytosol)
   Genes: ECIAI39_3914 or YP_002409807.1

17. Catalase, EC 1.11.1.6
   2 3-hydroxyanthranilate + 4 O2 → Cinnavalininate + 2 Hydrogen peroxide + 4 H+ + 2 superoxide  (cytosol)
   Genes: ECIAI39_1322 or ECIAI39_3046

Genes: YP_002408963.1, ECIAI39_3033, YP_002408449.1, ECIAI39_2362, ECIAI39_2494, ECIAI39_3150, YP_002409079.1, YP_002408322.1, YP_002409188.1, ECIAI39_3264, 585057.6.1671_2_5.peg, 585057.6.1672_1.peg, ECIAI39_1600, ECIAI39_1601, ECIAI39_0348, ECIAI39_3914, YP_002409807.1, ECIAI39_1322, ECIAI39_3046, 585057.6.1670_9_6.peg, 585057.6.1668_10.peg, 585057.6.1669_11.peg, ECIAI39_1598, ECIAI39_1597, ECIAI39_0310